D-Glutamine and D-glutamate metabolism in Ligilactobacillus saerimneri 30a
Subsystem of 1227363.6 (emmamglass/ProbioticsAndWomensHealth), a genome-scale metabolic model of Ligilactobacillus saerimneri 30a. It holds 3 reactions and 3 genes.
The model file names no subsystems; reactions are grouped by the subsystem or pathway that their identifiers have in BiGG, VMH, KEGG or MetaCyc, so a group may be only a fragment of its pathway.
Gene identifiers with a prefix, such as lsl:LSL_0485, appear to be sequence matches in KEGG and can belong to other species.

1. UDP-N-acetylmuramate:L-alanine ligase (ADP-forming), EC 6.3.2.8
   ATP + L-Alanine + UDP-MurNAc => ADP + Phosphate + H+ + UDP-N-acetylmuramoyl-L-alanine  (cytosol)
   Genes: lsl:LSL_0485

2. UDP-N-acetylmuramoyl-L-alanine:D-glutamate ligase(ADP-forming), EC 6.3.2.9
   UDP-N-acetylmuramoyl-L-alanine + D-Glutamate + ATP => UDP-N-acetylmuramoyl-L-alanyl-D-glutamate + ADP + Phosphate + H+  (cytosol)
   Genes: lsj:LSJ_1039c

3. Glutamate Racemase, EC 5.1.1.3
   L-Glutamate <=> D-Glutamate  (cytosol)
   Genes: lmal:LM596_04520